EMBL GEMs Corynebacterium kroppenstedtii DSM 44385: Glycerophospholipid metabolism
Organism: Corynebacterium kroppenstedtii DSM 44385
73 reactions and 10 genes.
The model file names no subsystems; reactions are grouped by the subsystem or pathway that their identifiers have in BiGG, VMH, KEGG or MetaCyc, so a group may be only a fragment of its pathway.

reaction | equation | compartment | EC | gene rule | PMID
2-acyl-glycerophospho-ethanolamine acyltransferase (n-C12:0) | 2-Acyl-sn-glycero-3-phosphoethanolamine (n-C12:0) + ATP + Dodecanoate (n-C12:0) -> AMP + Phosphatidylethanolamine (didodecanoyl, n-C12:0) + Diphosphate | cytosol | - | - | -
2-acyl-glycerophospho-ethanolamine acyltransferase (n-C14:0) | 2-Acyl-sn-glycero-3-phosphoethanolamine (n-C14:0) + ATP + Tetradecanoate (n-C14:0) -> AMP + Phosphatidylethanolamine (ditetradecanoyl, n-C14:0) + Diphosphate | cytosol | - | - | -
2-acyl-glycerophospho-ethanolamine acyltransferase (n-C14:1) | 2-Acyl-sn-glycero-3-phosphoethanolamine (n-C14:1) + ATP + Tetradecenoate (n-C14:1) -> AMP + Phosphatidylethanolamine (ditetradec-7-enoyl, n-C14:1) + Diphosphate | cytosol | - | - | -
2-acyl-glycerophospho-ethanolamine acyltransferase (n-C16:1) | 2-Acyl-sn-glycero-3-phosphoethanolamine (n-C16:1) + ATP + Hexadecenoate (n-C16:1) -> AMP + Phosphatidylethanolamine (dihexadec-9enoyl, n-C16:1) + Diphosphate | cytosol | - | - | -
2-acyl-glycerophospho-ethanolamine acyltransferase (n-C18:1) | 2-Acyl-sn-glycero-3-phosphoethanolamine (n-C18:1) + ATP + Octadecenoate (n-C18:1) -> AMP + Phosphatidylethanolamine (dioctadec-11-enoyl, n-C18:1) + Diphosphate | cytosol | - | - | -
2-acyl-glycerophospho-glycerol acyltransferase (n-C12:0) | 2-Acyl-sn-glycero-3-phosphoglycerol (n-C12:0) + ATP + Dodecanoate (n-C12:0) -> AMP + Phosphatidylglycerol (didodecanoyl, n-C12:0) + Diphosphate | cytosol | - | - | -
2-acyl-glycerophospho-glycerol acyltransferase (n-C14:0) | 2-Acyl-sn-glycero-3-phosphoglycerol (n-C14:0) + ATP + Tetradecanoate (n-C14:0) -> AMP + Phosphatidylglycerol (ditetradecanoyl, n-C14:0) + Diphosphate | cytosol | - | - | -
2-acyl-glycerophospho-glycerol acyltransferase (n-C14:1) | 2-Acyl-sn-glycero-3-phosphoglycerol (n-C14:1) + ATP + Tetradecenoate (n-C14:1) -> AMP + Phosphatidylglycerol (ditetradec-7-enoyl, n-C14:1) + Diphosphate | cytosol | - | - | -
2-acyl-glycerophospho-glycerol acyltransferase (n-C16:1) | 2-Acyl-sn-glycero-3-phosphoglycerol (n-C16:1) + ATP + Hexadecenoate (n-C16:1) -> AMP + Phosphatidylglycerol (dihexadec-9-enoyl, n-C16:1) + Diphosphate | cytosol | - | - | -
2-acyl-glycerophospho-glycerol acyltransferase (n-C18:1) | 2-Acyl-sn-glycero-3-phosphoglycerol (n-C18:1) + ATP + Octadecenoate (n-C18:1) -> AMP + Phosphatidylglycerol (dioctadec-11-enoyl, n-C18:1) + Diphosphate | cytosol | - | - | -
Diacylglycerol kinase (n-C12:0) | 1,2-Diacyl-sn-glycerol (didodecanoyl, n-C12:0) + ATP -> ADP + H+ + 1,2-didodecanoyl-sn-glycerol 3-phosphate | cytosol | - | - | -
CDP-diacylglycerol synthetase (n-C12:0) | CTP + H+ + 1,2-didodecanoyl-sn-glycerol 3-phosphate -> CDP-1,2-didodecanoylglycerol + Diphosphate | cytosol | 2.7.7.41 | CKROP_RS05625 | -
CDP-Diacylglycerol pyrophostatase (n-C12:0) | CDP-1,2-didodecanoylglycerol + H2O -> CMP + 2 H+ + 1,2-didodecanoyl-sn-glycerol 3-phosphate | cytosol | 3.6.1.26 | - | -
Diacylglycerol kinase (n-C14:0) | 1,2-Diacyl-sn-glycerol (ditetradecanoyl, n-C14:0) + ATP -> ADP + H+ + 1,2-ditetradecanoyl-sn-glycerol 3-phosphate | cytosol | - | - | -
CDP-diacylglycerol synthetase (n-C14:0) | CTP + H+ + 1,2-ditetradecanoyl-sn-glycerol 3-phosphate -> CDP-1,2-ditetradecanoylglycerol + Diphosphate | cytosol | 2.7.7.41 | CKROP_RS05625 | -
CDP-Diacylglycerol pyrophostatase (n-C14:0) | CDP-1,2-ditetradecanoylglycerol + H2O -> CMP + 2 H+ + 1,2-ditetradecanoyl-sn-glycerol 3-phosphate | cytosol | 3.6.1.26 | - | -
Diacylglycerol kinase (n-C14:1) | 1,2-Diacyl-sn-glycerol (ditetradec-7-enoyl, n-C14:1) + ATP -> ADP + H+ + 1,2-ditetradec-7-enoyl-sn-glycerol 3-phosphate | cytosol | - | - | -
Diacylglycerol kinase (n-C16:1) | 1,2-Diacyl-sn-glycerol (dihexadec-9-enoyl, n-C16:1) + ATP -> ADP + H+ + 1,2-dihexadec-9-enoyl-sn-glycerol 3-phosphate | cytosol | - | - | -
CDP-diacylglycerol synthetase (n-C16:1) | CTP + H+ + 1,2-dihexadec-9-enoyl-sn-glycerol 3-phosphate -> CDP-1,2-dihexadec-9-enoylglycerol + Diphosphate | cytosol | 2.7.7.41 | CKROP_RS05625 | -
CDP-Diacylglycerol pyrophostatase (n-C16:1) | CDP-1,2-dihexadec-9-enoylglycerol + H2O -> CMP + 2 H+ + 1,2-dihexadec-9-enoyl-sn-glycerol 3-phosphate | cytosol | 3.6.1.26 | - | -
Diacylglycerol kinase (n-C18:0) | 1,2-Diacyl-sn-glycerol (dioctadecanoyl, n-C18:0) + ATP -> ADP + H+ + 1,2-dioctadecanoyl-sn-glycerol 3-phosphate | cytosol | - | - | -
CDP-diacylglycerol synthetase (n-C18:0) | CTP + H+ + 1,2-dioctadecanoyl-sn-glycerol 3-phosphate -> CDP-1,2-dioctadecanoylglycerol + Diphosphate | cytosol | 2.7.7.41 | CKROP_RS05625 | -
Phosphatidylserine syntase (n-C18:0) | CDP-1,2-dioctadecanoylglycerol + L-Serine -> CMP + H+ + Phosphatidylserine (dioctadecanoyl, n-C18:0) | cytosol | 2.7.8.8 | - | -
Phosphatidylserine decarboxylase (n-C18:0) | H+ + Phosphatidylserine (dioctadecanoyl, n-C18:0) -> CO2 + Phosphatidylethanolamine (dioctadecanoyl, n-C18:0) | cytosol | 4.1.1.65 | - | -
Diacylglycerol kinase (n-C18:1) | 1,2-Diacyl-sn-glycerol (dioctadec-11-enoyl, n-C18:1) + ATP -> ADP + H+ + 1,2-dioctadec-11-enoyl-sn-glycerol 3-phosphate | cytosol | - | - | -
CDP-diacylglycerol synthetase (n-C18:1) | CTP + H+ + 1,2-dioctadec-11-enoyl-sn-glycerol 3-phosphate -> CDP-1,2-dioctadec-11-enoylglycerol + Diphosphate | cytosol | 2.7.7.41 | CKROP_RS05625 | -
CDP-Diacylglycerol pyrophostatase (n-C18:1) | CDP-1,2-dioctadec-11-enoylglycerol + H2O -> CMP + 2 H+ + 1,2-dioctadec-11-enoyl-sn-glycerol 3-phosphate | cytosol | 3.6.1.26 | - | -
Glycerophosphodiester phosphodiesterase (Glycerophosphocholine) | Sn-Glycero-3-phosphocholine + H2O -> Choline + Glycerol 3-phosphate + H+ | periplasm | 3.1.4.46 | CKROP_RS02005 | -
Glycerophosphodiester phosphodiesterase (Glycerophosphoethanolamine) | Sn-Glycero-3-phosphoethanolamine + H2O -> Ethanolamine + Glycerol 3-phosphate + H+ | periplasm | 3.1.4.46 | CKROP_RS02005 | -
Glycerophosphodiester phosphodiesterase (Glycerophosphoglycerol) | Glycerophosphoglycerol + H2O -> Glycerol + Glycerol 3-phosphate + H+ | cytosol | 3.1.4.46 | CKROP_RS02005 | -
Glycerol-3-phosphate acyltransferase (C16:0) | Glycerol 3-phosphate + Palmitoyl-ACP (n-C16:0ACP) -> 1-hexadecanoyl-sn-glycerol 3-phosphate + Acyl carrier protein | cytosol | 2.3.1.15 | - | -
1-hexadecanoyl-sn-glycerol 3-phosphate O-acyltransferase (n-C16:0) | 1-hexadecanoyl-sn-glycerol 3-phosphate + Palmitoyl-ACP (n-C16:0ACP) -> Acyl carrier protein + 1,2-dihexadecanoyl-sn-glycerol 3-phosphate | cytosol | 2.3.1.51 | CKROP_RS03550 | -
CDP-diacylglycerol synthetase (n-C16:0) | CTP + H+ + 1,2-dihexadecanoyl-sn-glycerol 3-phosphate -> CDP-1,2-dihexadecanoylglycerol + Diphosphate | cytosol | 2.7.7.41 | CKROP_RS05625 or CKROP_RS05745 | -
Phosphatidylglycerol synthase (n-C16:0) | CDP-1,2-dihexadecanoylglycerol + Glycerol 3-phosphate -> CMP + H+ + Phosphatidylglycerophosphate (dihexadecanoyl, n-C16:0) | cytosol | 2.7.8.5 | WP_012731509.1 or pgsA | -
Phosphatidylglycerol phosphate phosphatase (n-C16:0) | H2O + Phosphatidylglycerophosphate (dihexadecanoyl, n-C16:0) -> Phosphatidylglycerol (dihexadecanoyl, n-C16:0) + Phosphate | cytosol | 3.1.3.27 | - | -
Phosphatidylserine syntase (n-C16:0) | CDP-1,2-dihexadecanoylglycerol + L-Serine -> CMP + H+ + Phosphatidylserine (dihexadecanoyl, n-C16:0) | cytosol | 2.7.8.8 | - | -
Phosphatidylserine decarboxylase (n-C16:0) | H+ + Phosphatidylserine (dihexadecanoyl, n-C16:0) -> CO2 + Phosphatidylethanolamine (dihexadecanoyl, n-C16:0) | cytosol | 4.1.1.65 | - | -
Glycerol-3-phosphate acyltransferase (C18:0) | Glycerol 3-phosphate + Octadecanoyl-ACP (n-C18:0ACP) -> 1-octadecanoyl-sn-glycerol 3-phosphate + Acyl carrier protein | cytosol | 2.3.1.15 | - | -
1-octadecanoyl-sn-glycerol 3-phosphate O-acyltransferase (n-C18:0) | 1-octadecanoyl-sn-glycerol 3-phosphate + Octadecanoyl-ACP (n-C18:0ACP) -> Acyl carrier protein + 1,2-dioctadecanoyl-sn-glycerol 3-phosphate | cytosol | 2.3.1.51 | - | -
Glycerol-3-phosphate dehydrogenase (NAD) | Glycerol 3-phosphate + Nicotinamide adenine dinucleotide <-> Dihydroxyacetone phosphate + H+ + Nicotinamide adenine dinucleotide - reduced | cytosol | 1.1.1.94 | CKROP_RS01085 or CKROP_RS05960 | -
Glycerophosphodiester phosphodiesterase (Glycerophosphoinositol) | Sn-Glycero-3-phospho-1-inositol + H2O -> Glycerol 3-phosphate + H+ + Myo-Inositol | periplasm | 3.1.4.44 | CKROP_RS02005 | -
Lysophospholipase L2 (2-acylglycerophosphoethanolamine, n-C16:0) | 2-Acyl-sn-glycero-3-phosphoethanolamine (n-C16:0) + H2O -> Sn-Glycero-3-phosphoethanolamine + H+ + Hexadecanoate (n-C16:0) | cytosol | 3.1.1.5 | CKROP_RS01065 | -
Glycerophosphodiester phosphodiesterase (Glycerophosphoethanolamine) | Sn-Glycero-3-phosphoethanolamine + H2O -> Ethanolamine + Glycerol 3-phosphate + H+ | cytosol | 3.1.4.46 | CKROP_RS00585 or CKROP_RS02005 | -
Lysophospholipase L2 (2-acylglycerophosphoethanolamine, n-C18:0) | 2-Acyl-sn-glycero-3-phosphoethanolamine (n-C18:0) + H2O -> Sn-Glycero-3-phosphoethanolamine + H+ + Octadecanoate (n-C18:0) | cytosol | 3.1.1.5 | CKROP_RS01065 | -
2-acyl-glycerophospho-glycerol acyltransferase (n-C18:0) | 2-Acyl-sn-glycero-3-phosphoglycerol (n-C18:0) + ATP + Octadecanoate (n-C18:0) -> AMP + Phosphatidylglycerol (dioctadecanoyl, n-C18:0) + Diphosphate | cytosol | - | - | -
Phosphatidate phosphatase (periplasmic, n-C12:0) | H2O + 1,2-didodecanoyl-sn-glycerol 3-phosphate -> 1,2-Diacyl-sn-glycerol (didodecanoyl, n-C12:0) + Phosphate | periplasm | - | - | -
Phosphatidate phosphatase (periplasmic, n-C14:0) | H2O + 1,2-ditetradecanoyl-sn-glycerol 3-phosphate -> 1,2-Diacyl-sn-glycerol (ditetradecanoyl, n-C14:0) + Phosphate | periplasm | - | - | -
Phosphatidate phosphatase (periplasmic, n-C14:1) | H2O + 1,2-ditetradec-7-enoyl-sn-glycerol 3-phosphate -> 1,2-Diacyl-sn-glycerol (ditetradec-7-enoyl, n-C14:1) + Phosphate | periplasm | - | - | -
Phosphatidate phosphatase (periplasmic, n-C16:1) | H2O + 1,2-dihexadec-9-enoyl-sn-glycerol 3-phosphate -> 1,2-Diacyl-sn-glycerol (dihexadec-9-enoyl, n-C16:1) + Phosphate | periplasm | - | - | -
Phosphatidate phosphatase (periplasmic, n-C18:0) | H2O + 1,2-dioctadecanoyl-sn-glycerol 3-phosphate -> 1,2-Diacyl-sn-glycerol (dioctadecanoyl, n-C18:0) + Phosphate | periplasm | - | - | -
Phosphatidate phosphatase (periplasmic, n-C18:1) | H2O + 1,2-dioctadec-11-enoyl-sn-glycerol 3-phosphate -> 1,2-Diacyl-sn-glycerol (dioctadec-11-enoyl, n-C18:1) + Phosphate | periplasm | - | - | -
Phospholipase A1 (phosphatidylethanolamine, n-C12:0) (periplasm) | H2O + Phosphatidylethanolamine (didodecanoyl, n-C12:0) -> 2-Acyl-sn-glycero-3-phosphoethanolamine (n-C12:0) + Dodecanoate (n-C12:0) + H+ | periplasm | - | - | -
Phospholipase A1 (phosphatidylethanolamine, n-C14:0) (periplasm) | H2O + Phosphatidylethanolamine (ditetradecanoyl, n-C14:0) -> 2-Acyl-sn-glycero-3-phosphoethanolamine (n-C14:0) + H+ + Tetradecanoate (n-C14:0) | periplasm | - | - | -
Phospholipase A1 (phosphatidylethanolamine, n-C14:1) (periplasm) | H2O + Phosphatidylethanolamine (ditetradec-7-enoyl, n-C14:1) -> 2-Acyl-sn-glycero-3-phosphoethanolamine (n-C14:1) + H+ + Tetradecenoate (n-C14:1) | periplasm | - | - | -
Phospholipase A1 (phosphatidylethanolamine, n-C16:0) (periplasm) | H2O + Phosphatidylethanolamine (dihexadecanoyl, n-C16:0) -> 2-Acyl-sn-glycero-3-phosphoethanolamine (n-C16:0) + H+ + Hexadecanoate (n-C16:0) | periplasm | 3.1.1.32 | - | -
Phospholipase A1 (phosphatidylethanolamine, n-C16:1) (periplasm) | H2O + Phosphatidylethanolamine (dihexadec-9enoyl, n-C16:1) -> 2-Acyl-sn-glycero-3-phosphoethanolamine (n-C16:1) + H+ + Hexadecenoate (n-C16:1) | periplasm | - | - | -
Phospholipase A1 (phosphatidylethanolamine, n-C18:0) (periplasm) | H2O + Phosphatidylethanolamine (dioctadecanoyl, n-C18:0) -> 2-Acyl-sn-glycero-3-phosphoethanolamine (n-C18:0) + H+ + Octadecanoate (n-C18:0) | periplasm | 3.1.1.32 | - | -
Phospholipase A1 (phosphatidylethanolamine, n-C18:1) (periplasm) | H2O + Phosphatidylethanolamine (dioctadec-11-enoyl, n-C18:1) -> 2-Acyl-sn-glycero-3-phosphoethanolamine (n-C18:1) + H+ + Octadecenoate (n-C18:1) | periplasm | - | - | -
Phospholipase A1 (phosphatidylglycerol, n-C12:0) (periplasm) | H2O + Phosphatidylglycerol (didodecanoyl, n-C12:0) -> 2-Acyl-sn-glycero-3-phosphoglycerol (n-C12:0) + Dodecanoate (n-C12:0) + H+ | periplasm | - | - | -
Phospholipase A1 (phosphatidylglycerol, n-C14:0) (periplasm) | H2O + Phosphatidylglycerol (ditetradecanoyl, n-C14:0) -> 2-Acyl-sn-glycero-3-phosphoglycerol (n-C14:0) + H+ + Tetradecanoate (n-C14:0) | periplasm | - | - | -
Phospholipase A1 (phosphatidylglycerol, n-C14:1) (periplasm) | H2O + Phosphatidylglycerol (ditetradec-7-enoyl, n-C14:1) -> 2-Acyl-sn-glycero-3-phosphoglycerol (n-C14:1) + H+ + Tetradecenoate (n-C14:1) | periplasm | - | - | -
Phospholipase A1 (phosphatidylglycerol, n-C16:1) (periplasm) | H2O + Phosphatidylglycerol (dihexadec-9-enoyl, n-C16:1) -> 2-Acyl-sn-glycero-3-phosphoglycerol (n-C16:1) + H+ + Hexadecenoate (n-C16:1) | periplasm | - | - | -
Phospholipase A1 (phosphatidylglycerol, n-C18:0) (periplasm) | H2O + Phosphatidylglycerol (dioctadecanoyl, n-C18:0) -> 2-Acyl-sn-glycero-3-phosphoglycerol (n-C18:0) + H+ + Octadecanoate (n-C18:0) | periplasm | - | - | -
Phospholipase A1 (phosphatidylglycerol, n-C18:1) (periplasm) | H2O + Phosphatidylglycerol (dioctadec-11-enoyl, n-C18:1) -> 2-Acyl-sn-glycero-3-phosphoglycerol (n-C18:1) + H+ + Octadecenoate (n-C18:1) | periplasm | - | - | -
Phospholipase A2 (phosphatidate, n-C16:0) (periplasm) | H2O + 1,2-dihexadecanoyl-sn-glycerol 3-phosphate -> 1-hexadecanoyl-sn-glycerol 3-phosphate + H+ + Hexadecanoate (n-C16:0) | periplasm | 3.1.1.4 | - | -
Lysophospholipase L1 (2-acylglycerophosphotidate, n-C16:0) (periplasm) | 1-hexadecanoyl-sn-glycerol 3-phosphate + H2O -> Glycerol 3-phosphate + H+ + Hexadecanoate (n-C16:0) | periplasm | 3.1.1.5 | - | -
Phospholipase A2 (phosphatidylglycerol, n-C16:0) (periplasm) | H2O + Phosphatidylglycerol (dihexadecanoyl, n-C16:0) -> 1-Acyl-sn-glycero-3-phosphoglycerol (n-C16:0) + H+ + Hexadecanoate (n-C16:0) | periplasm | - | - | -
Lysophospholipase L1 (2-acylglycerophosphoglycerol, n-C16:0) (periplasm) | 1-Acyl-sn-glycero-3-phosphoglycerol (n-C16:0) + H2O -> Glycerophosphoglycerol + H+ + Hexadecanoate (n-C16:0) | periplasm | - | - | -
Sulfite reductase | 5 H+ + 3 Nicotinamide adenine dinucleotide - reduced + Sulfite -> 3 H2O + Hydrogen sulfide + 3 Nicotinamide adenine dinucleotide | cytosol | - | - | -
CDP-Diacylglycerol pyrophostatase (C16:0, C19:0) | H2O + Cdp diacylglycerol (C16:0, C19:0) -> CMP + 2 H+ + 1,2-sn-glycerol 3-phosphate | cytosol | - | - | -
CDP-diacylglycerol synthetase (C16:0, C19:0) | CTP + H+ + 1,2-sn-glycerol 3-phosphate -> Diphosphate + Cdp diacylglycerol (C16:0, C19:0) | cytosol | - | CKROP_RS05745 | -
CDAPPA190 | H2O + Cdp diacylglycerol (C19:0, C19:0) -> CMP + 2 H+ + 1,2-sn-glycerol 3-phosphate | cytosol | - | - | -
DASYN190190 | CTP + H+ + 1,2-sn-glycerol 3-phosphate -> Diphosphate + Cdp diacylglycerol (C19:0, C19:0) | cytosol | - | CKROP_RS05745 | -